AGORA 1.03 Gordonibacter pamelaeae 7-10-1-bT, DSM 19378: Pyruvate metabolism
Organism: Gordonibacter pamelaeae 7-10-1-bT, DSM 19378
15 reactions and 16 genes.

reaction | equation | compartment | EC | gene rule | PMID
AACGLYDH: aldehyde dehydrogenase (aminoacetaldehyde, nad[c]) | Aminoacetaldehyde + Water + Nicotinamide adenine dinucleotide <-> Glycine + 2 proton + Nicotinamide adenine dinucleotide - reduced | cytosol | - | 657308.3.peg.358 or 657308.3.peg.461 | -
ACALD: acetaldehyde dehydrogenase (acetylating) | acetaldehyde + Coenzyme A + Nicotinamide adenine dinucleotide <-> Acetyl-CoA + proton + Nicotinamide adenine dinucleotide - reduced | cytosol | 1.2.1.10 | - | -
ACCOACL: Acetyl-CoA:carbon-dioxide ligase (ADP-forming) | Acetyl-CoA + Carboxybiotin-carboxyl-carrier protein -> Holocarboxylase (biotin covalent bound to Lys residue of apoC) + Malonyl-CoA | cytosol | - | 657308.3.peg.1739 | -
POR4: Pyruvate-flavodoxin oxidoreductase (EC 1.2.7.-) | Acetyl-CoA + carbon dioxide + Reduced ferredoxin <-> Coenzyme A + Oxidized ferredoxin + proton + pyruvate | cytosol | - | 657308.3.peg.1684 or (657308.3.peg.619 and 657308.3.peg.620 and 657308.3.peg.621) | -
L_LACDr: L-Lactate dehydrogenase, reversible | 2 Ferricytochrome c + (S)-lactate <-> 2 Ferrocytochrome C + 2 proton + pyruvate | cytosol | - | 657308.3.peg.242 | -
PTAr: phosphotransacetylase | Acetyl-CoA + hydrogenphosphate <-> Acetyl phosphate + Coenzyme A | cytosol | 2.3.1.8 | 657308.3.peg.57 | -
ACKr: acetate kinase | acetate + ATP <-> Acetyl phosphate + ADP | cytosol | 2.7.2.1, 2.7.2.15 | 657308.3.peg.58 | -
ALCD19: alcohol dehydrogenase (glycerol) | D-Glyceraldehyde + proton + Nicotinamide adenine dinucleotide - reduced <-> Glycerol + Nicotinamide adenine dinucleotide | cytosol | 1.1.1.21, 1.1.1.72 | 657308.3.peg.357 | -
ALCD4: alcohol dehydrogenase (butanol) | butanol + Nicotinamide adenine dinucleotide <-> Butanal + proton + Nicotinamide adenine dinucleotide - reduced | cytosol | 1.1.1, 1.1.1.- | 657308.3.peg.563 | -
DHAPT: Dihydroxyacetone phosphotransferase | glycerone + Phosphoenolpyruvate -> Dihydroxyacetone phosphate + pyruvate | cytosol | 2.7.1.121 | 657308.3.peg.2523 | -
LCADi: Lactaldehyde Dehydrogenase | Water + (S)-lactaldehyde + Nicotinamide adenine dinucleotide -> 2 proton + (S)-lactate + Nicotinamide adenine dinucleotide - reduced | cytosol | 1.2.1.22 | 657308.3.peg.1744 | -
L_LACD2: L-Lactate dehydrogenase (ubiquinone) | (S)-lactate + Ubiquinone-8 -> pyruvate + Ubiquinol-8 | cytosol | 1.1.2.3 | 657308.3.peg.242 | -
L_LACD3: L-Lactate dehydrogenase (menaquinone) | (S)-lactate + Menaquinone 8 -> Menaquinol 8 + pyruvate | cytosol | 1.1.2.3 | 657308.3.peg.242 | -
GLYOX: Hydroxyacylglutathione Hydrolase | Water + (R)-S-lactoylglutathionate(1-) -> Reduced glutathione + proton + (R)-lactate | cytosol | 3.1.2.6 | 657308.3.peg.509 | -
LGTHL: Lactoylglutathione Lyase | Reduced glutathione + methylglyoxal -> (R)-S-lactoylglutathionate(1-) | cytosol | 4.4.1.5 | 657308.3.peg.1986 | -

Genes: 657308.3.peg.358, 657308.3.peg.461, 657308.3.peg.1739, 657308.3.peg.58, 657308.3.peg.357, 657308.3.peg.563, 657308.3.peg.2523, 657308.3.peg.509, 657308.3.peg.1744, 657308.3.peg.1986, 657308.3.peg.242, 657308.3.peg.1684, 657308.3.peg.619, 657308.3.peg.620, 657308.3.peg.621, 657308.3.peg.57